Ascorbate and aldarate metabolism - Deinococcus sp. D7000
KEGG pathway deid00053
Organism: Deinococcus sp. D7000 (Prokaryotes > Bacteria > Deinococcota > Deinococcus)
Projected from a reference pathway through KEGG orthologs, so not all of it need apply to this organism.
Only part of this genome's gene assignments is listed here.
Class: Metabolism > Carbohydrate metabolism

Reactions
* UDP-glucose => UDP-glucuronate. UDP-glucose + H2O + 2 NAD+ <=> UDP-glucuronate + 2 NADH + 2 H+ (R00286, EC 1.1.1.22). Catalysed by UDPglucose 6-dehydrogenase: HLB42_15270.
* L-Gulonate <=> L-Gulono-1,4-lactone. L-Gulono-1,4-lactone + H2O <=> L-Gulonate (R02933, EC 3.1.1.17). Catalysed by gluconolactonase: HLB42_18770.
* D-Glucuronolactone <=> D-Glucarate. D-Glucuronolactone + NAD+ + 2 H2O <=> D-Glucarate + NADH + H+ (R02957, EC 1.2.1.3). Catalysed by aldehyde dehydrogenase (NAD+): HLB42_04255.
* 2,5-Dioxopentanoate <=> 2-Oxoglutarate. 2,5-Dioxopentanoate + NADP+ + H2O <=> 2-Oxoglutarate + NADPH + H+ (R00264, EC 1.2.1.26, 1.2.1.3). Catalysed by aldehyde dehydrogenase (NAD+): HLB42_04255; 2,5-dioxopentanoate dehydrogenase: HLB42_12340.
